# Tryptophan metabolism - Neisseria gonorrhoeae FA 1090
KEGG pathway ngo00380
Organism: Neisseria gonorrhoeae FA 1090 (Prokaryotes > Bacteria > Betaproteobacteria > Neisseria)
Derived from the reference map by orthology, which does not show that the pathway is active here.
Class: Metabolism > Amino acid metabolism

## Reactions
3-Hydroxyanthranilate => Cinnavalininate. 2 3-Hydroxyanthranilate + 4 Oxygen <=> Cinnavalininate + 2 Superoxide + 2 Hydrogen peroxide + 2 H+ (R02670, EC 1.11.1.6). Catalysed by catalase: NGO_1767.
2-Oxoadipate => Glutaryl-CoA. 2-Oxoadipate + CoA + NAD+ <=> Glutaryl-CoA + CO2 + NADH + H+ (R01933, EC 1.2.1.-). Catalysed by dihydrolipoyl dehydrogenase: NGO_0562, NGO_0915, NGO_0925; 2-oxoglutarate dehydrogenase E2 component (dihydrolipoamide succinyltransferase): NGO_0916.
